# Terpenoid backbone biosynthesis - Helicobacter pylori Gambia94/24
KEGG pathway heg00900
Organism: Helicobacter pylori Gambia94/24 (Prokaryotes > Bacteria > Campylobacterota > Helicobacter)
The steps and any description are KEGG's general ones. This genome's genes are matched to them by orthology.
Class: Metabolism > Metabolism of terpenoids and polyketides

[C5 isoprenoid biosynthesis, non-mevalonate pathway (module M00096, partly present)]
1) D-Glyceraldehyde 3-phosphate + Pyruvate <=> 1-Deoxy-D-xylulose 5-phosphate. Pyruvate + D-Glyceraldehyde 3-phosphate <=> 1-Deoxy-D-xylulose 5-phosphate + CO2 (R05636, EC 2.2.1.7). Catalysed by 1-deoxy-D-xylulose-5-phosphate synthase: HPGAM_01910.
2) 1-Deoxy-D-xylulose 5-phosphate => 2-C-Methyl-D-erythritol 4-phosphate. 2-C-Methyl-D-erythritol 4-phosphate + NADP+ <=> 1-Deoxy-D-xylulose 5-phosphate + NADPH + H+ (R05688, EC 1.1.1.267). Catalysed by 1-deoxy-D-xylulose-5-phosphate reductoisomerase: HPGAM_01230.
3) 2-C-Methyl-D-erythritol 4-phosphate => 4-(Cytidine 5'-diphospho)-2-C-methyl-D-erythritol. 2-C-Methyl-D-erythritol 4-phosphate + CTP <=> 4-(Cytidine 5'-diphospho)-2-C-methyl-D-erythritol + Diphosphate (R05633, EC 2.7.7.60). Catalysed by 2-C-methyl-D-erythritol 4-phosphate cytidylyltransferase / 2-C-methyl-D-erythritol 2,4-cyclodiphosphate synthase: ispDF (HPGAM_02300).
4) 4-(Cytidine 5'-diphospho)-2-C-methyl-D-erythritol => 2-Phospho-4-(cytidine 5'-diphospho)-2-C-methyl-D-erythritol. 4-(Cytidine 5'-diphospho)-2-C-methyl-D-erythritol + ATP <=> 2-Phospho-4-(cytidine 5'-diphospho)-2-C-methyl-D-erythritol + ADP (R05634, EC 2.7.1.148). Catalysed by 4-diphosphocytidyl-2-C-methyl-D-erythritol kinase: HPGAM_07590.
5) 2-Phospho-4-(cytidine 5'-diphospho)-2-C-methyl-D-erythritol => 2-C-Methyl-D-erythritol 2,4-cyclodiphosphate. 2-Phospho-4-(cytidine 5'-diphospho)-2-C-methyl-D-erythritol <=> 2-C-Methyl-D-erythritol 2,4-cyclodiphosphate + CMP (R05637, EC 4.6.1.12). Catalysed by 2-C-methyl-D-erythritol 4-phosphate cytidylyltransferase / 2-C-methyl-D-erythritol 2,4-cyclodiphosphate synthase: ispDF.
6) 2-C-Methyl-D-erythritol 2,4-cyclodiphosphate => 1-Hydroxy-2-methyl-2-butenyl 4-diphosphate. 2-C-Methyl-D-erythritol 2,4-cyclodiphosphate + 2 Reduced ferredoxin <=> 1-Hydroxy-2-methyl-2-butenyl 4-diphosphate + H2O + 2 Oxidized ferredoxin (R08689, EC 1.17.7.1). Catalysed by (E)-4-hydroxy-3-methylbut-2-enyl-diphosphate synthase: ispG (HPGAM_03220). Alternatively: 1-Hydroxy-2-methyl-2-butenyl 4-diphosphate + H2O + Oxidized flavodoxin <=> 2-C-Methyl-D-erythritol 2,4-cyclodiphosphate + Reduced flavodoxin (R10859, EC 1.17.7.3). Catalysed by (E)-4-hydroxy-3-methylbut-2-enyl-diphosphate synthase: ispG.
7) 1-Hydroxy-2-methyl-2-butenyl 4-diphosphate => Isopentenyl diphosphate. 1-Hydroxy-2-methyl-2-butenyl 4-diphosphate + 2 Reduced ferredoxin + 2 H+ <=> Isopentenyl diphosphate + 2 Oxidized ferredoxin + H2O (R05884, EC 1.17.7.4). Catalysed by 4-hydroxy-3-methylbut-2-en-1-yl diphosphate reductase: ispH (HPGAM_05415).
8) Isopentenyl diphosphate <=> Dimethylallyl diphosphate. Reaction R01123. No gene is listed for this step.

[C10-C20 isoprenoid biosynthesis, bacteria (module M00364, partly present)]
1) Dimethylallyl diphosphate + Isopentenyl diphosphate => Geranyl diphosphate. Dimethylallyl diphosphate + Isopentenyl diphosphate <=> Diphosphate + Geranyl diphosphate (R01658, EC 2.5.1.1). Catalysed by farnesyl diphosphate synthase: HPGAM_04795.
2) Geranyl diphosphate + Isopentenyl diphosphate => trans,trans-Farnesyl diphosphate. Geranyl diphosphate + Isopentenyl diphosphate <=> Diphosphate + trans,trans-Farnesyl diphosphate (R02003, EC 2.5.1.10). Catalysed by farnesyl diphosphate synthase: HPGAM_04795.
3) trans,trans-Farnesyl diphosphate + Isopentenyl diphosphate => Geranylgeranyl diphosphate. Reaction R02061. No gene is listed for this step.

[Further reactions]
- Acetyl-CoA <=> Acetoacetyl-CoA. 2 Acetyl-CoA <=> CoA + Acetoacetyl-CoA (R00238, EC 2.3.1.9). Catalysed by acetyl-CoA C-acetyltransferase: HPGAM_03600.
- trans-Anhydromevalonate 5-phosphate => Isopentenyl phosphate. trans-Anhydromevalonate 5-phosphate <=> Isopentenyl phosphate + CO2 (R12895, EC 4.1.1.126). Catalysed by flavin prenyltransferase: HPGAM_07765.
- 1-Hydroxy-2-methyl-2-butenyl 4-diphosphate => Dimethylallyl diphosphate. Dimethylallyl diphosphate + 2 Oxidized ferredoxin + H2O <=> 1-Hydroxy-2-methyl-2-butenyl 4-diphosphate + 2 Reduced ferredoxin + 2 H+ (R08210, EC 1.17.7.4). Catalysed by 4-hydroxy-3-methylbut-2-en-1-yl diphosphate reductase: ispH.
- trans,trans-Farnesyl diphosphate => di-trans,poly-cis-Undecaprenyl diphosphate. trans,trans-Farnesyl diphosphate + 8 Isopentenyl diphosphate <=> di-trans,poly-cis-Undecaprenyl diphosphate + 8 Diphosphate (R06447, EC 2.5.1.31). Catalysed by undecaprenyl diphosphate synthase: HPGAM_06300.
- trans,trans-Farnesyl diphosphate => all-trans-Octaprenyl diphosphate. trans,trans-Farnesyl diphosphate + 5 Isopentenyl diphosphate <=> all-trans-Octaprenyl diphosphate + 5 Diphosphate (R09248, EC 2.5.1.90). Catalysed by octaprenyl-diphosphate synthase: HPGAM_01370.
